One subsystem of P.put_malonate (SBGlab/introduccion_a_FLYCOP), a genome-scale metabolic model of Pseudomonas putida KT2440: 8 reactions and 6 genes.
The model file names no subsystems; reactions are grouped by the subsystem or pathway that their identifiers have in BiGG, VMH, KEGG or MetaCyc, so a group may be only a fragment of its pathway.

1. Glycogen synthase  ADPGlc   4 units
   4 ADPglucose => 4 ADP + 4 H+ + Glycogen 4 units linear glucan  (cytosol)
   Genes: PP_4050

2. 1 4 alpha glucan branching enzyme  glyg4n   bglyg4n
   Glycogen 4 units linear glucan => Branching glycogen 4 units  (cytosol)
   Genes: PP_4058

3. Glycogen phosphorylase  4 units
   Branching glycogen 4 units + 4 Phosphate => 4 D-Glucose 1-phosphate  (cytosol)
   Genes: PP_5041

4. Glycogen debranching enzyme  bglyg4n   glyg4n
   Branching glycogen 4 units => Glycogen 4 units linear glucan  (cytosol)
   Genes: PP_4055

5. Glycogen phosphorylase  4 units
   Glycogen 4 units linear glucan + 4 Phosphate => 4 D-Glucose 1-phosphate  (cytosol)
   Genes: PP_5041

6. Isoamylase
   Branching glycogen 4 units + H2O => Maltotetraose  (cytosol)
   Genes: PP_4055

7. RXN-12960
   ATP + Maltose => ADP + H+ + Alpha-maltose 1-phosphate  (cytosol)
   Genes: PP_4059

8. Maltosyltransferase  4 units specific
   2 Alpha-maltose 1-phosphate => Glycogen 4 units linear glucan + 2 Phosphate  (cytosol)
   Genes: PP_4060

Subsystem: Starch and sucrose metabolism